propanoyl CoA degradation I in an organism or community that the file does not name
Subsystem of 378_genome (pavan-kumar-s/community_modelling), a genome-scale metabolic model of an organism or community that the file does not name. It holds 4 reactions and 7 genes.

1. (R)-Methylmalonyl-CoA CoA-carbonylmutase, EC 5.4.99.2
   L-methylmalonyl-CoA <=> Succinyl-CoA  (cytosol)
   Genes: NODE_1_2355821_2353692 and NODE_1_2357699_2355846

2. Propanoyl-CoA:carbon-dioxide ligase (ADP-forming), EC 6.4.1.3
   ATP + H2CO3 + Propionyl-CoA => H+ + ADP + Phosphate + D-methylmalonyl-CoA  (cytosol)
   Genes: (NODE_1_1781220_1779679 or NODE_1_392532_394076 or NODE_3_70016_71488 or NODE_3_693279_691801) and NODE_3_695371_693350

3. Methylmalonyl-CoA epimerase, EC 5.1.99.1
   L-methylmalonyl-CoA <=> D-methylmalonyl-CoA  (cytosol)

4. butanoyl-CoA:carbon-dioxide ligase (ADP-forming), EC 6.4.1.3
   4 H+ + ATP + H2CO3 + Butyryl-CoA => ADP + Phosphate + Ethylmalonyl-CoA  (cytosol)
   Genes: (NODE_1_1781220_1779679 or NODE_1_392532_394076 or NODE_3_70016_71488 or NODE_3_693279_691801) and NODE_3_695371_693350

Genes: NODE_1_2355821_2353692, NODE_1_2357699_2355846, NODE_1_1781220_1779679, NODE_1_392532_394076, NODE_3_70016_71488, NODE_3_693279_691801, NODE_3_695371_693350